4-deoxy-L-threo-hex-4-enopyranuronate degradation in an organism or community that the file does not name
Subsystem of 2_gapfilling_blastp (AuReMe/MeneVal), a genome-scale metabolic model of an organism or community that the file does not name. It holds 5 reactions and 6 genes.

1. 2-Dehydro-3-deoxy-D-gluconate:NAD+ 5-oxidoreductase (1.1.1.127-RXN)
   2-dehydro-3-deoxy-D-gluconate + NAD+ <=> 3-deoxy-D-glycero-2,5-hexodiulosonate + H+ + NADH  (cytosol)
   Genes: c3439

2. 4-deoxy-L-threo-5-hexosulose-uronate ketol-isomerase (5.3.1.17-RXN)
   5-dehydro-4-deoxy-D-glucuronate <=> 3-deoxy-D-glycero-2,5-hexodiulosonate  (cytosol)
   Genes: c3440

3. 2-dehydro-3-deoxygluconokinase (DEOXYGLUCONOKIN-RXN)
   2-dehydro-3-deoxy-D-gluconate + ATP => H+ + 2-dehydro-3-deoxy-D-gluconate 6-phosphate + ADP  (cytosol)
   Genes: (c2176) or (c4337)

4. KHG/KDPG aldolase (KDPGALDOL-RXN)
   2-dehydro-3-deoxy-D-gluconate 6-phosphate => pyruvate + D-glyceraldehyde 3-phosphate  (cytosol)
   Genes: (c4777) or (c2263)

5. RXN-12877 (RXN-16475)
   4-deoxy-L-threo-hex-4-enopyranuronate <=> 5-dehydro-4-deoxy-D-glucuronate  (cytosol)

Genes: c3439, c3440, c2176, c4337, c4777, c2263